One subsystem of KBase model GCF_001676765.1, a genome-scale metabolic model of Mesorhizobium loti NZP2037: 3 reactions and 2 genes.
The model file names no subsystems; reactions are grouped by the subsystem or pathway that their identifiers have in BiGG, VMH, KEGG or MetaCyc, so a group may be only a fragment of its pathway.

1. alanine racemase, EC 5.1.1.1
   L-Alanine <-> D-Alanine  (cytosol)
   Genes: A9174_RS06040
   KEGG R00401

2. D-Alanine:2-oxoglutarate aminotransferase, EC 2.6.1.21
   2-Oxoglutarate + D-Alanine <-> Pyruvate + D-Glutamate  (cytosol)
   Genes: A9174_RS23195
   KEGG R01148

3. D-AlanineD-Alanine ligase (ADP-forming), EC 6.3.2.4
   ATP + 2 D-Alanine -> ADP + Phosphate + H+ + Ala-Ala  (cytosol)
   KEGG R01150

Subsystem: D-Alanine metabolism